metaCycRxns (SysBioChalmers/RAVEN): testosterone and androsterone degradation to androstendione
Organism: an organism or community that the file does not name
3 reactions.

1. Testosterone:NAD+ oxidoreductase, EC 1.1.1.51
   NAD(P)+ + Testosterone -> Androstenedione + NADH-P-OR-NOP + H+

2. androsterone 3-dehydrogenase, EC 1.1.1.50, 1.1.1.213, 1.1.1.209
   Androsterone + NAD(P)+ -> Androstanedione + NADH-P-OR-NOP + H+

3. 17beta-hydroxysteroid:NADP+ 17-oxidoreductase, EC 1.3.99.5
   an oxidized electron carrier + Androstanedione -> Androstenedione + A(H2)
   Evidence: PMID 13673006, 8655514, 12902225